One subsystem of GCA_040096145.1 (dienerlab/2026_strain_course), a genome-scale metabolic model of an organism or community that the file does not name: 6 reactions and 4 genes.

1. N6-(1,2-dicarboxyethyl)AMP AMP-lyase (fumarate-forming), EC 4.3.2.2
   Adenylosuccinate ⇌ AMP + Fumarate  (cytosol)
   Genes: JBBMFH010000002_1_197
   KEGG R01083; MetaNetX MNXR95493

2. 1-(5'-Phosphoribosyl)-5-amino-4-(N-succinocarboxamide)-imidazole AMP-lyase, EC 4.3.2.2
   SAICAR ⇌ H+ + Fumarate + AICAR  (cytosol)
   Genes: JBBMFH010000002_1_197
   MetaNetX MNXR95494

3. 10-Formyltetrahydrofolate:5'-phosphoribosyl-5-amino-4-imidazolecarboxamide formyltransferase, EC 2.1.2.3
   10-Formyltetrahydrofolate + AICAR ⇌ Tetrahydrofolate + FAICAR  (cytosol)
   Genes: JBBMFH010000040_1_27
   KEGG R04560; MetaNetX MNXR95639

4. IMP 1,2-hydrolase (decyclizing), EC 3.5.4.10
   H2O + IMP ⇌ FAICAR  (cytosol)
   Genes: JBBMFH010000040_1_27
   KEGG R01127; MetaNetX MNXR100783

5. NCAIR synthetase and NCAIR mutase, EC 6.3.4.18
   ATP + H2CO3 + AIR → Phosphate + H+ + ADP + 5'-Phosphoribosyl-4-carboxy-5-aminoimidazole  (cytosol)
   Genes: JBBMFH010000006_1_113

6. 1-(5-Phosphoribosyl)-5-amino-4-carboxyimidazole:L-aspartate ligase (ADP-forming), EC 6.3.2.6
   ATP + L-Aspartate + 5'-Phosphoribosyl-4-carboxy-5-aminoimidazole → Phosphate + H+ + ADP + SAICAR  (cytosol)
   Genes: JBBMFH010000025_1_53
   MetaNetX MNXR103158

Genes: JBBMFH010000002_1_197, JBBMFH010000040_1_27, JBBMFH010000025_1_53, JBBMFH010000006_1_113

Subsystem: IMPSYN-HIGH-HCO3